Transport in Homo sapiens (part 14 of 114)
Subsystem of ecModel (SysBioChalmers/EnzymeConstrained_humanModels), a genome-scale metabolic model of Homo sapiens. It holds 21726 reactions and 2353 genes.
The model file names no subsystems; reactions are grouped by the subsystem or pathway that their identifiers have in BiGG, VMH, KEGG or MetaCyc, so a group may be only a fragment of its pathway.

reaction | equation | compartment | EC | gene rule | PMID
HMR_6921No37: (No37) | pmet_HMR_6921 [mitochondria] + 2.37417e-07 prot_Q9NRX3 [extracellular] -> 4 H+ [cytosol] + NAD+ [mitochondria] + ubiquinol [mitochondria] | several | - | COXFA4L2 | -
HMR_6921No38: (No38) | pmet_HMR_6921 [mitochondria] + 2.37417e-07 prot_Q9P0J0 [extracellular] -> 4 H+ [cytosol] + NAD+ [mitochondria] + ubiquinol [mitochondria] | several | - | NDUFA13 | -
HMR_6921No39: (No39) | pmet_HMR_6921 [mitochondria] + 2.37417e-07 prot_O00483 [extracellular] -> 4 H+ [cytosol] + NAD+ [mitochondria] + ubiquinol [mitochondria] | several | - | COXFA4 | -
HMR_6921No40: (No40) | pmet_HMR_6921 [mitochondria] + 2.37417e-07 prot_O75489 [extracellular] -> 4 H+ [cytosol] + NAD+ [mitochondria] + ubiquinol [mitochondria] | several | - | NDUFS3 | -
HMR_3960No1: (No1) | pmet_HMR_3960 [cytosol] + 1.38889e-08 prot_P08294 [extracellular] -> H2O2 [cytosol] + O2 [cytosol] | several | - | SOD3 | -
HMR_3960No2: (No2) | pmet_HMR_3960 [cytosol] + 1.38889e-08 prot_P04179 [extracellular] -> H2O2 [cytosol] + O2 [cytosol] | several | - | SOD2 | -
HMR_3960No3: (No3) | pmet_HMR_3960 [cytosol] + 1.38889e-08 prot_P00441 [extracellular] -> H2O2 [cytosol] + O2 [cytosol] | several | - | SOD1 | -
HMR_0156No1: (No1) | pmet_HMR_0156 [cytosol] + 4.59137e-06 prot_Q53FZ2 [extracellular] -> ATP [cytosol] + butyrate [cytosol] + CoA [cytosol] | several | - | ACSM3 | -
HMR_0156No2: (No2) | pmet_HMR_0156 [cytosol] + 4.59137e-06 prot_Q68CK6 [extracellular] -> ATP [cytosol] + butyrate [cytosol] + CoA [cytosol] | several | - | ACSM2B | -
HMR_0156No3: (No3) | pmet_HMR_0156 [cytosol] + 4.59137e-06 prot_Q08AH1 [extracellular] -> ATP [cytosol] + butyrate [cytosol] + CoA [cytosol] | several | - | ACSM1 | -
HMR_0156No4: (No4) | pmet_HMR_0156 [cytosol] + 4.59137e-06 prot_Q6NUN0 [extracellular] -> ATP [cytosol] + butyrate [cytosol] + CoA [cytosol] | several | - | ACSM5 | -
HMR_0156No5: (No5) | pmet_HMR_0156 [cytosol] + 4.59137e-06 prot_Q08AH3 [extracellular] -> ATP [cytosol] + butyrate [cytosol] + CoA [cytosol] | several | - | ACSM2A | -
HMR_0156No6: (No6) | pmet_HMR_0156 [cytosol] + 4.59137e-06 prot_P0C7M7 [extracellular] -> ATP [cytosol] + butyrate [cytosol] + CoA [cytosol] | several | - | ACSM4 | -
HMR_0165No1: (No1) | 4.59137e-06 prot_Q53FZ2 [extracellular] + pmet_HMR_0165 [cytosol] -> ATP [cytosol] + CoA [cytosol] + valeric acid [cytosol] | several | - | ACSM3 | -
HMR_0165No2: (No2) | 4.59137e-06 prot_Q68CK6 [extracellular] + pmet_HMR_0165 [cytosol] -> ATP [cytosol] + CoA [cytosol] + valeric acid [cytosol] | several | - | ACSM2B | -
HMR_0165No3: (No3) | 4.59137e-06 prot_Q08AH1 [extracellular] + pmet_HMR_0165 [cytosol] -> ATP [cytosol] + CoA [cytosol] + valeric acid [cytosol] | several | - | ACSM1 | -
HMR_0165No4: (No4) | 4.59137e-06 prot_Q6NUN0 [extracellular] + pmet_HMR_0165 [cytosol] -> ATP [cytosol] + CoA [cytosol] + valeric acid [cytosol] | several | - | ACSM5 | -
HMR_0165No5: (No5) | 4.59137e-06 prot_Q08AH3 [extracellular] + pmet_HMR_0165 [cytosol] -> ATP [cytosol] + CoA [cytosol] + valeric acid [cytosol] | several | - | ACSM2A | -
HMR_0165No6: (No6) | 4.59137e-06 prot_P0C7M7 [extracellular] + pmet_HMR_0165 [cytosol] -> ATP [cytosol] + CoA [cytosol] + valeric acid [cytosol] | several | - | ACSM4 | -
HMR_0168No1: (No1) | 4.59137e-06 prot_Q53FZ2 [extracellular] + pmet_HMR_0168 [cytosol] -> ATP [cytosol] + CoA [cytosol] + hexanoic acid [cytosol] | several | - | ACSM3 | -
HMR_0168No2: (No2) | 4.59137e-06 prot_Q68CK6 [extracellular] + pmet_HMR_0168 [cytosol] -> ATP [cytosol] + CoA [cytosol] + hexanoic acid [cytosol] | several | - | ACSM2B | -
HMR_0168No3: (No3) | 4.59137e-06 prot_Q08AH1 [extracellular] + pmet_HMR_0168 [cytosol] -> ATP [cytosol] + CoA [cytosol] + hexanoic acid [cytosol] | several | - | ACSM1 | -
HMR_0168No4: (No4) | 4.59137e-06 prot_Q6NUN0 [extracellular] + pmet_HMR_0168 [cytosol] -> ATP [cytosol] + CoA [cytosol] + hexanoic acid [cytosol] | several | - | ACSM5 | -
HMR_0168No5: (No5) | 4.59137e-06 prot_Q08AH3 [extracellular] + pmet_HMR_0168 [cytosol] -> ATP [cytosol] + CoA [cytosol] + hexanoic acid [cytosol] | several | - | ACSM2A | -
HMR_0168No6: (No6) | 4.59137e-06 prot_P0C7M7 [extracellular] + pmet_HMR_0168 [cytosol] -> ATP [cytosol] + CoA [cytosol] + hexanoic acid [cytosol] | several | - | ACSM4 | -
HMR_0171No1: (No1) | 4.59137e-06 prot_Q53FZ2 [extracellular] + pmet_HMR_0171 [cytosol] -> ATP [cytosol] + CoA [cytosol] + heptylic acid [cytosol] | several | - | ACSM3 | -
HMR_0171No2: (No2) | 4.59137e-06 prot_Q68CK6 [extracellular] + pmet_HMR_0171 [cytosol] -> ATP [cytosol] + CoA [cytosol] + heptylic acid [cytosol] | several | - | ACSM2B | -
HMR_0171No3: (No3) | 4.59137e-06 prot_Q08AH1 [extracellular] + pmet_HMR_0171 [cytosol] -> ATP [cytosol] + CoA [cytosol] + heptylic acid [cytosol] | several | - | ACSM1 | -
HMR_0171No4: (No4) | 4.59137e-06 prot_Q6NUN0 [extracellular] + pmet_HMR_0171 [cytosol] -> ATP [cytosol] + CoA [cytosol] + heptylic acid [cytosol] | several | - | ACSM5 | -
HMR_0171No5: (No5) | 4.59137e-06 prot_Q08AH3 [extracellular] + pmet_HMR_0171 [cytosol] -> ATP [cytosol] + CoA [cytosol] + heptylic acid [cytosol] | several | - | ACSM2A | -
HMR_0171No6: (No6) | 4.59137e-06 prot_P0C7M7 [extracellular] + pmet_HMR_0171 [cytosol] -> ATP [cytosol] + CoA [cytosol] + heptylic acid [cytosol] | several | - | ACSM4 | -
HMR_0174No1: (No1) | 4.59137e-06 prot_Q53FZ2 [extracellular] + pmet_HMR_0174 [cytosol] -> ATP [cytosol] + CoA [cytosol] + octanoic acid [cytosol] | several | - | ACSM3 | -
HMR_0174No2: (No2) | 4.59137e-06 prot_Q68CK6 [extracellular] + pmet_HMR_0174 [cytosol] -> ATP [cytosol] + CoA [cytosol] + octanoic acid [cytosol] | several | - | ACSM2B | -
HMR_0174No3: (No3) | 4.59137e-06 prot_Q08AH1 [extracellular] + pmet_HMR_0174 [cytosol] -> ATP [cytosol] + CoA [cytosol] + octanoic acid [cytosol] | several | - | ACSM1 | -
HMR_0174No4: (No4) | 4.59137e-06 prot_Q6NUN0 [extracellular] + pmet_HMR_0174 [cytosol] -> ATP [cytosol] + CoA [cytosol] + octanoic acid [cytosol] | several | - | ACSM5 | -
HMR_0174No5: (No5) | 4.59137e-06 prot_Q08AH3 [extracellular] + pmet_HMR_0174 [cytosol] -> ATP [cytosol] + CoA [cytosol] + octanoic acid [cytosol] | several | - | ACSM2A | -
HMR_0174No6: (No6) | 4.59137e-06 prot_P0C7M7 [extracellular] + pmet_HMR_0174 [cytosol] -> ATP [cytosol] + CoA [cytosol] + octanoic acid [cytosol] | several | - | ACSM4 | -
HMR_0177No1: (No1) | 4.59137e-06 prot_Q53FZ2 [extracellular] + pmet_HMR_0177 [cytosol] -> ATP [cytosol] + CoA [cytosol] + nonanoic acid [cytosol] | several | - | ACSM3 | -
HMR_0177No2: (No2) | 4.59137e-06 prot_Q68CK6 [extracellular] + pmet_HMR_0177 [cytosol] -> ATP [cytosol] + CoA [cytosol] + nonanoic acid [cytosol] | several | - | ACSM2B | -
HMR_0177No3: (No3) | 4.59137e-06 prot_Q08AH1 [extracellular] + pmet_HMR_0177 [cytosol] -> ATP [cytosol] + CoA [cytosol] + nonanoic acid [cytosol] | several | - | ACSM1 | -
HMR_0177No4: (No4) | 4.59137e-06 prot_Q6NUN0 [extracellular] + pmet_HMR_0177 [cytosol] -> ATP [cytosol] + CoA [cytosol] + nonanoic acid [cytosol] | several | - | ACSM5 | -
HMR_0177No5: (No5) | 4.59137e-06 prot_Q08AH3 [extracellular] + pmet_HMR_0177 [cytosol] -> ATP [cytosol] + CoA [cytosol] + nonanoic acid [cytosol] | several | - | ACSM2A | -
HMR_0177No6: (No6) | 4.59137e-06 prot_P0C7M7 [extracellular] + pmet_HMR_0177 [cytosol] -> ATP [cytosol] + CoA [cytosol] + nonanoic acid [cytosol] | several | - | ACSM4 | -
HMR_0180No1: (No1) | 4.59137e-06 prot_Q53FZ2 [extracellular] + pmet_HMR_0180 [cytosol] -> ATP [cytosol] + CoA [cytosol] + decanoic acid [cytosol] | several | - | ACSM3 | -
HMR_0180No2: (No2) | 4.59137e-06 prot_Q68CK6 [extracellular] + pmet_HMR_0180 [cytosol] -> ATP [cytosol] + CoA [cytosol] + decanoic acid [cytosol] | several | - | ACSM2B | -
HMR_0180No3: (No3) | 4.59137e-06 prot_Q08AH1 [extracellular] + pmet_HMR_0180 [cytosol] -> ATP [cytosol] + CoA [cytosol] + decanoic acid [cytosol] | several | - | ACSM1 | -
HMR_0180No4: (No4) | 4.59137e-06 prot_Q6NUN0 [extracellular] + pmet_HMR_0180 [cytosol] -> ATP [cytosol] + CoA [cytosol] + decanoic acid [cytosol] | several | - | ACSM5 | -
HMR_0180No5: (No5) | 4.59137e-06 prot_Q08AH3 [extracellular] + pmet_HMR_0180 [cytosol] -> ATP [cytosol] + CoA [cytosol] + decanoic acid [cytosol] | several | - | ACSM2A | -
HMR_0180No6: (No6) | 4.59137e-06 prot_P0C7M7 [extracellular] + pmet_HMR_0180 [cytosol] -> ATP [cytosol] + CoA [cytosol] + decanoic acid [cytosol] | several | - | ACSM4 | -
HMR_0184No1: (No1) | 4.59137e-06 prot_Q53FZ2 [extracellular] + pmet_HMR_0184 [cytosol] -> ATP [cytosol] + CoA [cytosol] + undecylic acid [cytosol] | several | - | ACSM3 | -
HMR_0184No2: (No2) | 4.59137e-06 prot_Q68CK6 [extracellular] + pmet_HMR_0184 [cytosol] -> ATP [cytosol] + CoA [cytosol] + undecylic acid [cytosol] | several | - | ACSM2B | -
HMR_0184No3: (No3) | 4.59137e-06 prot_Q08AH1 [extracellular] + pmet_HMR_0184 [cytosol] -> ATP [cytosol] + CoA [cytosol] + undecylic acid [cytosol] | several | - | ACSM1 | -
HMR_0184No4: (No4) | 4.59137e-06 prot_Q6NUN0 [extracellular] + pmet_HMR_0184 [cytosol] -> ATP [cytosol] + CoA [cytosol] + undecylic acid [cytosol] | several | - | ACSM5 | -
HMR_0184No5: (No5) | 4.59137e-06 prot_Q08AH3 [extracellular] + pmet_HMR_0184 [cytosol] -> ATP [cytosol] + CoA [cytosol] + undecylic acid [cytosol] | several | - | ACSM2A | -
HMR_0184No6: (No6) | 4.59137e-06 prot_P0C7M7 [extracellular] + pmet_HMR_0184 [cytosol] -> ATP [cytosol] + CoA [cytosol] + undecylic acid [cytosol] | several | - | ACSM4 | -
HMR_0188No1: (No1) | pmet_HMR_0188 [cytosol] + 0.000231481 prot_O60488 [extracellular] -> ATP [cytosol] + CoA [cytosol] + lauric acid [cytosol] | several | - | ACSL4 | -
HMR_0188No2: (No2) | pmet_HMR_0188 [cytosol] + 0.000231481 prot_Q96GR2 [extracellular] -> ATP [cytosol] + CoA [cytosol] + lauric acid [cytosol] | several | - | ACSBG1 | -
HMR_0188No3: (No3) | pmet_HMR_0188 [cytosol] + 0.000231481 prot_O95573 [extracellular] -> ATP [cytosol] + CoA [cytosol] + lauric acid [cytosol] | several | - | ACSL3 | -
HMR_0188No4: (No4) | pmet_HMR_0188 [cytosol] + 0.000231481 prot_Q5FVE4 [extracellular] -> ATP [cytosol] + CoA [cytosol] + lauric acid [cytosol] | several | - | ACSBG2 | -
HMR_0188No5: (No5) | pmet_HMR_0188 [cytosol] + 0.000231481 prot_O14975 [extracellular] -> ATP [cytosol] + CoA [cytosol] + lauric acid [cytosol] | several | - | SLC27A2 | -
HMR_0188No6: (No6) | pmet_HMR_0188 [cytosol] + 0.000231481 prot_P33121 [extracellular] -> ATP [cytosol] + CoA [cytosol] + lauric acid [cytosol] | several | - | ACSL1 | -
HMR_0188No7: (No7) | pmet_HMR_0188 [cytosol] + 0.000231481 prot_Q9UKU0 [extracellular] -> ATP [cytosol] + CoA [cytosol] + lauric acid [cytosol] | several | - | ACSL6 | -
HMR_0188No8: (No8) | pmet_HMR_0188 [cytosol] + 0.000231481 prot_Q9ULC5 [extracellular] -> ATP [cytosol] + CoA [cytosol] + lauric acid [cytosol] | several | - | ACSL5 | -
HMR_0192No1: (No1) | 0.000231481 prot_O60488 [extracellular] + pmet_HMR_0192 [cytosol] -> ATP [cytosol] + CoA [cytosol] + tridecylic acid [cytosol] | several | - | ACSL4 | -
HMR_0192No2: (No2) | 0.000231481 prot_Q96GR2 [extracellular] + pmet_HMR_0192 [cytosol] -> ATP [cytosol] + CoA [cytosol] + tridecylic acid [cytosol] | several | - | ACSBG1 | -
HMR_0192No3: (No3) | 0.000231481 prot_O95573 [extracellular] + pmet_HMR_0192 [cytosol] -> ATP [cytosol] + CoA [cytosol] + tridecylic acid [cytosol] | several | - | ACSL3 | -
HMR_0192No4: (No4) | 0.000231481 prot_Q5FVE4 [extracellular] + pmet_HMR_0192 [cytosol] -> ATP [cytosol] + CoA [cytosol] + tridecylic acid [cytosol] | several | - | ACSBG2 | -
HMR_0192No5: (No5) | 0.000231481 prot_O14975 [extracellular] + pmet_HMR_0192 [cytosol] -> ATP [cytosol] + CoA [cytosol] + tridecylic acid [cytosol] | several | - | SLC27A2 | -
HMR_0192No6: (No6) | 0.000231481 prot_P33121 [extracellular] + pmet_HMR_0192 [cytosol] -> ATP [cytosol] + CoA [cytosol] + tridecylic acid [cytosol] | several | - | ACSL1 | -
HMR_0192No7: (No7) | 0.000231481 prot_Q9UKU0 [extracellular] + pmet_HMR_0192 [cytosol] -> ATP [cytosol] + CoA [cytosol] + tridecylic acid [cytosol] | several | - | ACSL6 | -
HMR_0192No8: (No8) | 0.000231481 prot_Q9ULC5 [extracellular] + pmet_HMR_0192 [cytosol] -> ATP [cytosol] + CoA [cytosol] + tridecylic acid [cytosol] | several | - | ACSL5 | -
HMR_0196No1: (No1) | 0.000231481 prot_O60488 [extracellular] + pmet_HMR_0196 [cytosol] -> ATP [cytosol] + CoA [cytosol] + myristic acid [cytosol] | several | - | ACSL4 | -
HMR_0196No2: (No2) | 0.000231481 prot_Q96GR2 [extracellular] + pmet_HMR_0196 [cytosol] -> ATP [cytosol] + CoA [cytosol] + myristic acid [cytosol] | several | - | ACSBG1 | -
HMR_0196No3: (No3) | 0.000231481 prot_O95573 [extracellular] + pmet_HMR_0196 [cytosol] -> ATP [cytosol] + CoA [cytosol] + myristic acid [cytosol] | several | - | ACSL3 | -
HMR_0196No4: (No4) | 0.000231481 prot_Q5FVE4 [extracellular] + pmet_HMR_0196 [cytosol] -> ATP [cytosol] + CoA [cytosol] + myristic acid [cytosol] | several | - | ACSBG2 | -
HMR_0196No5: (No5) | 0.000231481 prot_O14975 [extracellular] + pmet_HMR_0196 [cytosol] -> ATP [cytosol] + CoA [cytosol] + myristic acid [cytosol] | several | - | SLC27A2 | -
HMR_0196No6: (No6) | 0.000231481 prot_P33121 [extracellular] + pmet_HMR_0196 [cytosol] -> ATP [cytosol] + CoA [cytosol] + myristic acid [cytosol] | several | - | ACSL1 | -
HMR_0196No7: (No7) | 0.000231481 prot_Q9UKU0 [extracellular] + pmet_HMR_0196 [cytosol] -> ATP [cytosol] + CoA [cytosol] + myristic acid [cytosol] | several | - | ACSL6 | -
HMR_0196No8: (No8) | 0.000231481 prot_Q9ULC5 [extracellular] + pmet_HMR_0196 [cytosol] -> ATP [cytosol] + CoA [cytosol] + myristic acid [cytosol] | several | - | ACSL5 | -
HMR_0200No1: (No1) | 0.00957854 prot_O60488 [extracellular] + pmet_HMR_0200 [cytosol] -> (9E)-tetradecenoyl-CoA [cytosol] + AMP [cytosol] + PPi [cytosol] | several | - | ACSL4 | -
HMR_0200No2: (No2) | 0.00957854 prot_Q96GR2 [extracellular] + pmet_HMR_0200 [cytosol] -> (9E)-tetradecenoyl-CoA [cytosol] + AMP [cytosol] + PPi [cytosol] | several | - | ACSBG1 | -
HMR_0200No3: (No3) | 0.00957854 prot_O95573 [extracellular] + pmet_HMR_0200 [cytosol] -> (9E)-tetradecenoyl-CoA [cytosol] + AMP [cytosol] + PPi [cytosol] | several | - | ACSL3 | -
HMR_0200No4: (No4) | 0.00957854 prot_Q5FVE4 [extracellular] + pmet_HMR_0200 [cytosol] -> (9E)-tetradecenoyl-CoA [cytosol] + AMP [cytosol] + PPi [cytosol] | several | - | ACSBG2 | -
HMR_0200No5: (No5) | 0.00957854 prot_O14975 [extracellular] + pmet_HMR_0200 [cytosol] -> (9E)-tetradecenoyl-CoA [cytosol] + AMP [cytosol] + PPi [cytosol] | several | - | SLC27A2 | -
HMR_0200No6: (No6) | 0.00957854 prot_P33121 [extracellular] + pmet_HMR_0200 [cytosol] -> (9E)-tetradecenoyl-CoA [cytosol] + AMP [cytosol] + PPi [cytosol] | several | - | ACSL1 | -
HMR_0200No7: (No7) | 0.00957854 prot_Q9UKU0 [extracellular] + pmet_HMR_0200 [cytosol] -> (9E)-tetradecenoyl-CoA [cytosol] + AMP [cytosol] + PPi [cytosol] | several | - | ACSL6 | -
HMR_0200No8: (No8) | 0.00957854 prot_Q9ULC5 [extracellular] + pmet_HMR_0200 [cytosol] -> (9E)-tetradecenoyl-CoA [cytosol] + AMP [cytosol] + PPi [cytosol] | several | - | ACSL5 | -
HMR_0204No1: (No1) | 0.00957854 prot_O60488 [extracellular] + pmet_HMR_0204 [cytosol] -> (7Z)-tetradecenoyl-CoA [cytosol] + AMP [cytosol] + PPi [cytosol] | several | - | ACSL4 | -
HMR_0204No2: (No2) | 0.00957854 prot_Q96GR2 [extracellular] + pmet_HMR_0204 [cytosol] -> (7Z)-tetradecenoyl-CoA [cytosol] + AMP [cytosol] + PPi [cytosol] | several | - | ACSBG1 | -
HMR_0204No3: (No3) | 0.00957854 prot_O95573 [extracellular] + pmet_HMR_0204 [cytosol] -> (7Z)-tetradecenoyl-CoA [cytosol] + AMP [cytosol] + PPi [cytosol] | several | - | ACSL3 | -
HMR_0204No4: (No4) | 0.00957854 prot_Q5FVE4 [extracellular] + pmet_HMR_0204 [cytosol] -> (7Z)-tetradecenoyl-CoA [cytosol] + AMP [cytosol] + PPi [cytosol] | several | - | ACSBG2 | -
HMR_0204No5: (No5) | 0.00957854 prot_O14975 [extracellular] + pmet_HMR_0204 [cytosol] -> (7Z)-tetradecenoyl-CoA [cytosol] + AMP [cytosol] + PPi [cytosol] | several | - | SLC27A2 | -
HMR_0204No6: (No6) | 0.00957854 prot_P33121 [extracellular] + pmet_HMR_0204 [cytosol] -> (7Z)-tetradecenoyl-CoA [cytosol] + AMP [cytosol] + PPi [cytosol] | several | - | ACSL1 | -
HMR_0204No7: (No7) | 0.00957854 prot_Q9UKU0 [extracellular] + pmet_HMR_0204 [cytosol] -> (7Z)-tetradecenoyl-CoA [cytosol] + AMP [cytosol] + PPi [cytosol] | several | - | ACSL6 | -
HMR_0204No8: (No8) | 0.00957854 prot_Q9ULC5 [extracellular] + pmet_HMR_0204 [cytosol] -> (7Z)-tetradecenoyl-CoA [cytosol] + AMP [cytosol] + PPi [cytosol] | several | - | ACSL5 | -
HMR_0209No1: (No1) | 0.000231481 prot_O60488 [extracellular] + pmet_HMR_0209 [cytosol] -> ATP [cytosol] + CoA [cytosol] + physeteric acid [cytosol] | several | - | ACSL4 | -
HMR_0209No2: (No2) | 0.000231481 prot_Q96GR2 [extracellular] + pmet_HMR_0209 [cytosol] -> ATP [cytosol] + CoA [cytosol] + physeteric acid [cytosol] | several | - | ACSBG1 | -
HMR_0209No3: (No3) | 0.000231481 prot_O95573 [extracellular] + pmet_HMR_0209 [cytosol] -> ATP [cytosol] + CoA [cytosol] + physeteric acid [cytosol] | several | - | ACSL3 | -
HMR_0209No4: (No4) | 0.000231481 prot_Q5FVE4 [extracellular] + pmet_HMR_0209 [cytosol] -> ATP [cytosol] + CoA [cytosol] + physeteric acid [cytosol] | several | - | ACSBG2 | -
HMR_0209No5: (No5) | 0.000231481 prot_O14975 [extracellular] + pmet_HMR_0209 [cytosol] -> ATP [cytosol] + CoA [cytosol] + physeteric acid [cytosol] | several | - | SLC27A2 | -
HMR_0209No6: (No6) | 0.000231481 prot_P33121 [extracellular] + pmet_HMR_0209 [cytosol] -> ATP [cytosol] + CoA [cytosol] + physeteric acid [cytosol] | several | - | ACSL1 | -
HMR_0209No7: (No7) | 0.000231481 prot_Q9UKU0 [extracellular] + pmet_HMR_0209 [cytosol] -> ATP [cytosol] + CoA [cytosol] + physeteric acid [cytosol] | several | - | ACSL6 | -
HMR_0209No8: (No8) | 0.000231481 prot_Q9ULC5 [extracellular] + pmet_HMR_0209 [cytosol] -> ATP [cytosol] + CoA [cytosol] + physeteric acid [cytosol] | several | - | ACSL5 | -
HMR_0213No1: (No1) | 0.000231481 prot_O60488 [extracellular] + pmet_HMR_0213 [cytosol] -> ATP [cytosol] + CoA [cytosol] + pentadecylic acid [cytosol] | several | - | ACSL4 | -
HMR_0213No2: (No2) | 0.000231481 prot_Q96GR2 [extracellular] + pmet_HMR_0213 [cytosol] -> ATP [cytosol] + CoA [cytosol] + pentadecylic acid [cytosol] | several | - | ACSBG1 | -
HMR_0213No3: (No3) | 0.000231481 prot_O95573 [extracellular] + pmet_HMR_0213 [cytosol] -> ATP [cytosol] + CoA [cytosol] + pentadecylic acid [cytosol] | several | - | ACSL3 | -
HMR_0213No4: (No4) | 0.000231481 prot_Q5FVE4 [extracellular] + pmet_HMR_0213 [cytosol] -> ATP [cytosol] + CoA [cytosol] + pentadecylic acid [cytosol] | several | - | ACSBG2 | -
HMR_0213No5: (No5) | 0.000231481 prot_O14975 [extracellular] + pmet_HMR_0213 [cytosol] -> ATP [cytosol] + CoA [cytosol] + pentadecylic acid [cytosol] | several | - | SLC27A2 | -
HMR_0213No6: (No6) | 0.000231481 prot_P33121 [extracellular] + pmet_HMR_0213 [cytosol] -> ATP [cytosol] + CoA [cytosol] + pentadecylic acid [cytosol] | several | - | ACSL1 | -
HMR_0213No7: (No7) | 0.000231481 prot_Q9UKU0 [extracellular] + pmet_HMR_0213 [cytosol] -> ATP [cytosol] + CoA [cytosol] + pentadecylic acid [cytosol] | several | - | ACSL6 | -
HMR_0213No8: (No8) | 0.000231481 prot_Q9ULC5 [extracellular] + pmet_HMR_0213 [cytosol] -> ATP [cytosol] + CoA [cytosol] + pentadecylic acid [cytosol] | several | - | ACSL5 | -
HMR_0217No1: (No1) | 0.000231481 prot_O60488 [extracellular] + pmet_HMR_0217 [cytosol] -> ATP [cytosol] + CoA [cytosol] + palmitate [cytosol] | several | - | ACSL4 | -
HMR_0217No2: (No2) | 0.000231481 prot_Q96GR2 [extracellular] + pmet_HMR_0217 [cytosol] -> ATP [cytosol] + CoA [cytosol] + palmitate [cytosol] | several | - | ACSBG1 | -
HMR_0217No3: (No3) | 0.000231481 prot_O95573 [extracellular] + pmet_HMR_0217 [cytosol] -> ATP [cytosol] + CoA [cytosol] + palmitate [cytosol] | several | - | ACSL3 | -
HMR_0217No4: (No4) | 0.000231481 prot_Q5FVE4 [extracellular] + pmet_HMR_0217 [cytosol] -> ATP [cytosol] + CoA [cytosol] + palmitate [cytosol] | several | - | ACSBG2 | -
HMR_0217No5: (No5) | 0.000231481 prot_O14975 [extracellular] + pmet_HMR_0217 [cytosol] -> ATP [cytosol] + CoA [cytosol] + palmitate [cytosol] | several | - | SLC27A2 | -
HMR_0217No6: (No6) | 0.000231481 prot_P33121 [extracellular] + pmet_HMR_0217 [cytosol] -> ATP [cytosol] + CoA [cytosol] + palmitate [cytosol] | several | - | ACSL1 | -
HMR_0217No7: (No7) | 0.000231481 prot_Q9UKU0 [extracellular] + pmet_HMR_0217 [cytosol] -> ATP [cytosol] + CoA [cytosol] + palmitate [cytosol] | several | - | ACSL6 | -
HMR_0217No8: (No8) | 0.000231481 prot_Q9ULC5 [extracellular] + pmet_HMR_0217 [cytosol] -> ATP [cytosol] + CoA [cytosol] + palmitate [cytosol] | several | - | ACSL5 | -
HMR_0226No1: (No1) | 0.000231481 prot_O60488 [extracellular] + pmet_HMR_0226 [cytosol] -> ATP [cytosol] + CoA [cytosol] + palmitolate [cytosol] | several | - | ACSL4 | -
HMR_0226No2: (No2) | 0.000231481 prot_Q96GR2 [extracellular] + pmet_HMR_0226 [cytosol] -> ATP [cytosol] + CoA [cytosol] + palmitolate [cytosol] | several | - | ACSBG1 | -
HMR_0226No3: (No3) | 0.000231481 prot_O95573 [extracellular] + pmet_HMR_0226 [cytosol] -> ATP [cytosol] + CoA [cytosol] + palmitolate [cytosol] | several | - | ACSL3 | -
HMR_0226No4: (No4) | 0.000231481 prot_Q5FVE4 [extracellular] + pmet_HMR_0226 [cytosol] -> ATP [cytosol] + CoA [cytosol] + palmitolate [cytosol] | several | - | ACSBG2 | -
HMR_0226No5: (No5) | 0.000231481 prot_O14975 [extracellular] + pmet_HMR_0226 [cytosol] -> ATP [cytosol] + CoA [cytosol] + palmitolate [cytosol] | several | - | SLC27A2 | -
HMR_0226No6: (No6) | 0.000231481 prot_P33121 [extracellular] + pmet_HMR_0226 [cytosol] -> ATP [cytosol] + CoA [cytosol] + palmitolate [cytosol] | several | - | ACSL1 | -
HMR_0226No7: (No7) | 0.000231481 prot_Q9UKU0 [extracellular] + pmet_HMR_0226 [cytosol] -> ATP [cytosol] + CoA [cytosol] + palmitolate [cytosol] | several | - | ACSL6 | -
HMR_0226No8: (No8) | 0.000231481 prot_Q9ULC5 [extracellular] + pmet_HMR_0226 [cytosol] -> ATP [cytosol] + CoA [cytosol] + palmitolate [cytosol] | several | - | ACSL5 | -
HMR_0233No1: (No1) | 0.000231481 prot_O60488 [extracellular] + pmet_HMR_0233 [cytosol] -> 7-palmitoleic acid [cytosol] + ATP [cytosol] + CoA [cytosol] | several | - | ACSL4 | -
HMR_0233No2: (No2) | 0.000231481 prot_Q96GR2 [extracellular] + pmet_HMR_0233 [cytosol] -> 7-palmitoleic acid [cytosol] + ATP [cytosol] + CoA [cytosol] | several | - | ACSBG1 | -
HMR_0233No3: (No3) | 0.000231481 prot_O95573 [extracellular] + pmet_HMR_0233 [cytosol] -> 7-palmitoleic acid [cytosol] + ATP [cytosol] + CoA [cytosol] | several | - | ACSL3 | -
HMR_0233No4: (No4) | 0.000231481 prot_Q5FVE4 [extracellular] + pmet_HMR_0233 [cytosol] -> 7-palmitoleic acid [cytosol] + ATP [cytosol] + CoA [cytosol] | several | - | ACSBG2 | -
HMR_0233No5: (No5) | 0.000231481 prot_O14975 [extracellular] + pmet_HMR_0233 [cytosol] -> 7-palmitoleic acid [cytosol] + ATP [cytosol] + CoA [cytosol] | several | - | SLC27A2 | -
HMR_0233No6: (No6) | 0.000231481 prot_P33121 [extracellular] + pmet_HMR_0233 [cytosol] -> 7-palmitoleic acid [cytosol] + ATP [cytosol] + CoA [cytosol] | several | - | ACSL1 | -
HMR_0233No7: (No7) | 0.000231481 prot_Q9UKU0 [extracellular] + pmet_HMR_0233 [cytosol] -> 7-palmitoleic acid [cytosol] + ATP [cytosol] + CoA [cytosol] | several | - | ACSL6 | -
HMR_0233No8: (No8) | 0.000231481 prot_Q9ULC5 [extracellular] + pmet_HMR_0233 [cytosol] -> 7-palmitoleic acid [cytosol] + ATP [cytosol] + CoA [cytosol] | several | - | ACSL5 | -
HMR_0237No1: (No1) | 0.000231481 prot_O60488 [extracellular] + pmet_HMR_0237 [cytosol] -> ATP [cytosol] + CoA [cytosol] + margaric acid [cytosol] | several | - | ACSL4 | -
HMR_0237No2: (No2) | 0.000231481 prot_Q96GR2 [extracellular] + pmet_HMR_0237 [cytosol] -> ATP [cytosol] + CoA [cytosol] + margaric acid [cytosol] | several | - | ACSBG1 | -
HMR_0237No3: (No3) | 0.000231481 prot_O95573 [extracellular] + pmet_HMR_0237 [cytosol] -> ATP [cytosol] + CoA [cytosol] + margaric acid [cytosol] | several | - | ACSL3 | -
HMR_0237No4: (No4) | 0.000231481 prot_Q5FVE4 [extracellular] + pmet_HMR_0237 [cytosol] -> ATP [cytosol] + CoA [cytosol] + margaric acid [cytosol] | several | - | ACSBG2 | -
HMR_0237No5: (No5) | 0.000231481 prot_O14975 [extracellular] + pmet_HMR_0237 [cytosol] -> ATP [cytosol] + CoA [cytosol] + margaric acid [cytosol] | several | - | SLC27A2 | -
HMR_0237No6: (No6) | 0.000231481 prot_P33121 [extracellular] + pmet_HMR_0237 [cytosol] -> ATP [cytosol] + CoA [cytosol] + margaric acid [cytosol] | several | - | ACSL1 | -
HMR_0237No7: (No7) | 0.000231481 prot_Q9UKU0 [extracellular] + pmet_HMR_0237 [cytosol] -> ATP [cytosol] + CoA [cytosol] + margaric acid [cytosol] | several | - | ACSL6 | -
HMR_0237No8: (No8) | 0.000231481 prot_Q9ULC5 [extracellular] + pmet_HMR_0237 [cytosol] -> ATP [cytosol] + CoA [cytosol] + margaric acid [cytosol] | several | - | ACSL5 | -
HMR_0241No1: (No1) | 0.00957854 prot_O60488 [extracellular] + pmet_HMR_0241 [cytosol] -> (10Z)-heptadecenoyl-CoA [cytosol] + AMP [cytosol] + PPi [cytosol] | several | - | ACSL4 | -
HMR_0241No2: (No2) | 0.00957854 prot_Q96GR2 [extracellular] + pmet_HMR_0241 [cytosol] -> (10Z)-heptadecenoyl-CoA [cytosol] + AMP [cytosol] + PPi [cytosol] | several | - | ACSBG1 | -
HMR_0241No3: (No3) | 0.00957854 prot_O95573 [extracellular] + pmet_HMR_0241 [cytosol] -> (10Z)-heptadecenoyl-CoA [cytosol] + AMP [cytosol] + PPi [cytosol] | several | - | ACSL3 | -
HMR_0241No4: (No4) | 0.00957854 prot_Q5FVE4 [extracellular] + pmet_HMR_0241 [cytosol] -> (10Z)-heptadecenoyl-CoA [cytosol] + AMP [cytosol] + PPi [cytosol] | several | - | ACSBG2 | -
HMR_0241No5: (No5) | 0.00957854 prot_O14975 [extracellular] + pmet_HMR_0241 [cytosol] -> (10Z)-heptadecenoyl-CoA [cytosol] + AMP [cytosol] + PPi [cytosol] | several | - | SLC27A2 | -
HMR_0241No6: (No6) | 0.00957854 prot_P33121 [extracellular] + pmet_HMR_0241 [cytosol] -> (10Z)-heptadecenoyl-CoA [cytosol] + AMP [cytosol] + PPi [cytosol] | several | - | ACSL1 | -
HMR_0241No7: (No7) | 0.00957854 prot_Q9UKU0 [extracellular] + pmet_HMR_0241 [cytosol] -> (10Z)-heptadecenoyl-CoA [cytosol] + AMP [cytosol] + PPi [cytosol] | several | - | ACSL6 | -
HMR_0241No8: (No8) | 0.00957854 prot_Q9ULC5 [extracellular] + pmet_HMR_0241 [cytosol] -> (10Z)-heptadecenoyl-CoA [cytosol] + AMP [cytosol] + PPi [cytosol] | several | - | ACSL5 | -
HMR_0245No1: (No1) | 0.000231481 prot_O60488 [extracellular] + pmet_HMR_0245 [cytosol] -> 9-heptadecylenic acid [cytosol] + ATP [cytosol] + CoA [cytosol] | several | - | ACSL4 | -
HMR_0245No2: (No2) | 0.000231481 prot_Q96GR2 [extracellular] + pmet_HMR_0245 [cytosol] -> 9-heptadecylenic acid [cytosol] + ATP [cytosol] + CoA [cytosol] | several | - | ACSBG1 | -
HMR_0245No3: (No3) | 0.000231481 prot_O95573 [extracellular] + pmet_HMR_0245 [cytosol] -> 9-heptadecylenic acid [cytosol] + ATP [cytosol] + CoA [cytosol] | several | - | ACSL3 | -
HMR_0245No4: (No4) | 0.000231481 prot_Q5FVE4 [extracellular] + pmet_HMR_0245 [cytosol] -> 9-heptadecylenic acid [cytosol] + ATP [cytosol] + CoA [cytosol] | several | - | ACSBG2 | -
HMR_0245No5: (No5) | 0.000231481 prot_O14975 [extracellular] + pmet_HMR_0245 [cytosol] -> 9-heptadecylenic acid [cytosol] + ATP [cytosol] + CoA [cytosol] | several | - | SLC27A2 | -
HMR_0245No6: (No6) | 0.000231481 prot_P33121 [extracellular] + pmet_HMR_0245 [cytosol] -> 9-heptadecylenic acid [cytosol] + ATP [cytosol] + CoA [cytosol] | several | - | ACSL1 | -
HMR_0245No7: (No7) | 0.000231481 prot_Q9UKU0 [extracellular] + pmet_HMR_0245 [cytosol] -> 9-heptadecylenic acid [cytosol] + ATP [cytosol] + CoA [cytosol] | several | - | ACSL6 | -
HMR_0245No8: (No8) | 0.000231481 prot_Q9ULC5 [extracellular] + pmet_HMR_0245 [cytosol] -> 9-heptadecylenic acid [cytosol] + ATP [cytosol] + CoA [cytosol] | several | - | ACSL5 | -
HMR_0249No1: (No1) | 0.000231481 prot_O60488 [extracellular] + pmet_HMR_0249 [cytosol] -> ATP [cytosol] + CoA [cytosol] + stearate [cytosol] | several | - | ACSL4 | -
HMR_0249No2: (No2) | 0.000231481 prot_Q96GR2 [extracellular] + pmet_HMR_0249 [cytosol] -> ATP [cytosol] + CoA [cytosol] + stearate [cytosol] | several | - | ACSBG1 | -
HMR_0249No3: (No3) | pmet_HMR_0249 [cytosol] + 0.0146199 prot_P49753 [extracellular] -> ATP [cytosol] + CoA [cytosol] + stearate [cytosol] | several | - | ACOT2 | -
HMR_0249No4: (No4) | 0.000231481 prot_O95573 [extracellular] + pmet_HMR_0249 [cytosol] -> ATP [cytosol] + CoA [cytosol] + stearate [cytosol] | several | - | ACSL3 | -
HMR_0249No5: (No5) | 0.000231481 prot_Q5FVE4 [extracellular] + pmet_HMR_0249 [cytosol] -> ATP [cytosol] + CoA [cytosol] + stearate [cytosol] | several | - | ACSBG2 | -
HMR_0249No6: (No6) | 0.000231481 prot_O14975 [extracellular] + pmet_HMR_0249 [cytosol] -> ATP [cytosol] + CoA [cytosol] + stearate [cytosol] | several | - | SLC27A2 | -
HMR_0249No7: (No7) | 0.000231481 prot_P33121 [extracellular] + pmet_HMR_0249 [cytosol] -> ATP [cytosol] + CoA [cytosol] + stearate [cytosol] | several | - | ACSL1 | -
HMR_0249No8: (No8) | 0.000231481 prot_Q9UKU0 [extracellular] + pmet_HMR_0249 [cytosol] -> ATP [cytosol] + CoA [cytosol] + stearate [cytosol] | several | - | ACSL6 | -
HMR_0249No9: (No9) | pmet_HMR_0249 [cytosol] + 0.0146199 prot_Q8N9L9 [extracellular] -> ATP [cytosol] + CoA [cytosol] + stearate [cytosol] | several | - | ACOT4 | -
HMR_0249No10: (No10) | 0.000231481 prot_Q9ULC5 [extracellular] + pmet_HMR_0249 [cytosol] -> ATP [cytosol] + CoA [cytosol] + stearate [cytosol] | several | - | ACSL5 | -
HMR_0255No1: (No1) | 0.00957854 prot_O60488 [extracellular] + pmet_HMR_0255 [cytosol] -> (13Z)-octadecenoyl-CoA [cytosol] + AMP [cytosol] + PPi [cytosol] | several | - | ACSL4 | -
HMR_0255No2: (No2) | 0.00957854 prot_Q96GR2 [extracellular] + pmet_HMR_0255 [cytosol] -> (13Z)-octadecenoyl-CoA [cytosol] + AMP [cytosol] + PPi [cytosol] | several | - | ACSBG1 | -
HMR_0255No3: (No3) | 0.00957854 prot_O95573 [extracellular] + pmet_HMR_0255 [cytosol] -> (13Z)-octadecenoyl-CoA [cytosol] + AMP [cytosol] + PPi [cytosol] | several | - | ACSL3 | -
HMR_0255No4: (No4) | 0.00957854 prot_Q5FVE4 [extracellular] + pmet_HMR_0255 [cytosol] -> (13Z)-octadecenoyl-CoA [cytosol] + AMP [cytosol] + PPi [cytosol] | several | - | ACSBG2 | -
HMR_0255No5: (No5) | 0.00957854 prot_O14975 [extracellular] + pmet_HMR_0255 [cytosol] -> (13Z)-octadecenoyl-CoA [cytosol] + AMP [cytosol] + PPi [cytosol] | several | - | SLC27A2 | -
HMR_0255No6: (No6) | 0.00957854 prot_P33121 [extracellular] + pmet_HMR_0255 [cytosol] -> (13Z)-octadecenoyl-CoA [cytosol] + AMP [cytosol] + PPi [cytosol] | several | - | ACSL1 | -
HMR_0255No7: (No7) | 0.00957854 prot_Q9UKU0 [extracellular] + pmet_HMR_0255 [cytosol] -> (13Z)-octadecenoyl-CoA [cytosol] + AMP [cytosol] + PPi [cytosol] | several | - | ACSL6 | -
HMR_0255No8: (No8) | 0.00957854 prot_Q9ULC5 [extracellular] + pmet_HMR_0255 [cytosol] -> (13Z)-octadecenoyl-CoA [cytosol] + AMP [cytosol] + PPi [cytosol] | several | - | ACSL5 | -
HMR_0259No1: (No1) | 0.000231481 prot_O60488 [extracellular] + pmet_HMR_0259 [cytosol] -> ATP [cytosol] + cis-vaccenic acid [cytosol] + CoA [cytosol] | several | - | ACSL4 | -
HMR_0259No2: (No2) | 0.000231481 prot_Q96GR2 [extracellular] + pmet_HMR_0259 [cytosol] -> ATP [cytosol] + cis-vaccenic acid [cytosol] + CoA [cytosol] | several | - | ACSBG1 | -
HMR_0259No3: (No3) | 0.000231481 prot_O95573 [extracellular] + pmet_HMR_0259 [cytosol] -> ATP [cytosol] + cis-vaccenic acid [cytosol] + CoA [cytosol] | several | - | ACSL3 | -
HMR_0259No4: (No4) | 0.000231481 prot_Q5FVE4 [extracellular] + pmet_HMR_0259 [cytosol] -> ATP [cytosol] + cis-vaccenic acid [cytosol] + CoA [cytosol] | several | - | ACSBG2 | -
HMR_0259No5: (No5) | 0.000231481 prot_O14975 [extracellular] + pmet_HMR_0259 [cytosol] -> ATP [cytosol] + cis-vaccenic acid [cytosol] + CoA [cytosol] | several | - | SLC27A2 | -
HMR_0259No6: (No6) | 0.000231481 prot_P33121 [extracellular] + pmet_HMR_0259 [cytosol] -> ATP [cytosol] + cis-vaccenic acid [cytosol] + CoA [cytosol] | several | - | ACSL1 | -
HMR_0259No7: (No7) | 0.000231481 prot_Q9UKU0 [extracellular] + pmet_HMR_0259 [cytosol] -> ATP [cytosol] + cis-vaccenic acid [cytosol] + CoA [cytosol] | several | - | ACSL6 | -
HMR_0259No8: (No8) | 0.000231481 prot_Q9ULC5 [extracellular] + pmet_HMR_0259 [cytosol] -> ATP [cytosol] + cis-vaccenic acid [cytosol] + CoA [cytosol] | several | - | ACSL5 | -
HMR_0263No1: (No1) | 0.00957854 prot_O60488 [extracellular] + pmet_HMR_0263 [cytosol] -> AMP [cytosol] + oleoyl-CoA [cytosol] + PPi [cytosol] | several | - | ACSL4 | -
HMR_0263No2: (No2) | 0.00957854 prot_Q96GR2 [extracellular] + pmet_HMR_0263 [cytosol] -> AMP [cytosol] + oleoyl-CoA [cytosol] + PPi [cytosol] | several | - | ACSBG1 | -
HMR_0263No3: (No3) | 0.00957854 prot_O95573 [extracellular] + pmet_HMR_0263 [cytosol] -> AMP [cytosol] + oleoyl-CoA [cytosol] + PPi [cytosol] | several | - | ACSL3 | -
HMR_0263No4: (No4) | 0.00957854 prot_Q5FVE4 [extracellular] + pmet_HMR_0263 [cytosol] -> AMP [cytosol] + oleoyl-CoA [cytosol] + PPi [cytosol] | several | - | ACSBG2 | -
HMR_0263No5: (No5) | 0.00957854 prot_O14975 [extracellular] + pmet_HMR_0263 [cytosol] -> AMP [cytosol] + oleoyl-CoA [cytosol] + PPi [cytosol] | several | - | SLC27A2 | -
HMR_0263No6: (No6) | 0.00957854 prot_P33121 [extracellular] + pmet_HMR_0263 [cytosol] -> AMP [cytosol] + oleoyl-CoA [cytosol] + PPi [cytosol] | several | - | ACSL1 | -
HMR_0263No7: (No7) | 0.00957854 prot_Q9UKU0 [extracellular] + pmet_HMR_0263 [cytosol] -> AMP [cytosol] + oleoyl-CoA [cytosol] + PPi [cytosol] | several | - | ACSL6 | -
HMR_0263No8: (No8) | 0.00957854 prot_Q9ULC5 [extracellular] + pmet_HMR_0263 [cytosol] -> AMP [cytosol] + oleoyl-CoA [cytosol] + PPi [cytosol] | several | - | ACSL5 | -
HMR_0267No1: (No1) | 0.000231481 prot_O60488 [extracellular] + pmet_HMR_0267 [cytosol] -> ATP [cytosol] + CoA [cytosol] + elaidate [cytosol] | several | - | ACSL4 | -
HMR_0267No2: (No2) | 0.000231481 prot_Q96GR2 [extracellular] + pmet_HMR_0267 [cytosol] -> ATP [cytosol] + CoA [cytosol] + elaidate [cytosol] | several | - | ACSBG1 | -
HMR_0267No3: (No3) | 0.000231481 prot_O95573 [extracellular] + pmet_HMR_0267 [cytosol] -> ATP [cytosol] + CoA [cytosol] + elaidate [cytosol] | several | - | ACSL3 | -
HMR_0267No4: (No4) | 0.000231481 prot_Q5FVE4 [extracellular] + pmet_HMR_0267 [cytosol] -> ATP [cytosol] + CoA [cytosol] + elaidate [cytosol] | several | - | ACSBG2 | -
HMR_0267No5: (No5) | 0.000231481 prot_O14975 [extracellular] + pmet_HMR_0267 [cytosol] -> ATP [cytosol] + CoA [cytosol] + elaidate [cytosol] | several | - | SLC27A2 | -
HMR_0267No6: (No6) | 0.000231481 prot_P33121 [extracellular] + pmet_HMR_0267 [cytosol] -> ATP [cytosol] + CoA [cytosol] + elaidate [cytosol] | several | - | ACSL1 | -
HMR_0267No7: (No7) | 0.000231481 prot_Q9UKU0 [extracellular] + pmet_HMR_0267 [cytosol] -> ATP [cytosol] + CoA [cytosol] + elaidate [cytosol] | several | - | ACSL6 | -
HMR_0267No8: (No8) | 0.000231481 prot_Q9ULC5 [extracellular] + pmet_HMR_0267 [cytosol] -> ATP [cytosol] + CoA [cytosol] + elaidate [cytosol] | several | - | ACSL5 | -
HMR_0271No1: (No1) | 0.000231481 prot_O60488 [extracellular] + pmet_HMR_0271 [cytosol] -> (7Z)-octadecenoic acid [cytosol] + ATP [cytosol] + CoA [cytosol] | several | - | ACSL4 | -
HMR_0271No2: (No2) | 0.000231481 prot_Q96GR2 [extracellular] + pmet_HMR_0271 [cytosol] -> (7Z)-octadecenoic acid [cytosol] + ATP [cytosol] + CoA [cytosol] | several | - | ACSBG1 | -
HMR_0271No3: (No3) | 0.000231481 prot_O95573 [extracellular] + pmet_HMR_0271 [cytosol] -> (7Z)-octadecenoic acid [cytosol] + ATP [cytosol] + CoA [cytosol] | several | - | ACSL3 | -
HMR_0271No4: (No4) | 0.000231481 prot_Q5FVE4 [extracellular] + pmet_HMR_0271 [cytosol] -> (7Z)-octadecenoic acid [cytosol] + ATP [cytosol] + CoA [cytosol] | several | - | ACSBG2 | -
HMR_0271No5: (No5) | 0.000231481 prot_O14975 [extracellular] + pmet_HMR_0271 [cytosol] -> (7Z)-octadecenoic acid [cytosol] + ATP [cytosol] + CoA [cytosol] | several | - | SLC27A2 | -
HMR_0271No6: (No6) | 0.000231481 prot_P33121 [extracellular] + pmet_HMR_0271 [cytosol] -> (7Z)-octadecenoic acid [cytosol] + ATP [cytosol] + CoA [cytosol] | several | - | ACSL1 | -
HMR_0271No7: (No7) | 0.000231481 prot_Q9UKU0 [extracellular] + pmet_HMR_0271 [cytosol] -> (7Z)-octadecenoic acid [cytosol] + ATP [cytosol] + CoA [cytosol] | several | - | ACSL6 | -
HMR_0271No8: (No8) | 0.000231481 prot_Q9ULC5 [extracellular] + pmet_HMR_0271 [cytosol] -> (7Z)-octadecenoic acid [cytosol] + ATP [cytosol] + CoA [cytosol] | several | - | ACSL5 | -
HMR_0275No1: (No1) | 0.00957854 prot_O60488 [extracellular] + pmet_HMR_0275 [cytosol] -> (6Z,9Z)-octadecadienoyl-CoA [cytosol] + AMP [cytosol] + PPi [cytosol] | several | - | ACSL4 | -
HMR_0275No2: (No2) | 0.00957854 prot_Q96GR2 [extracellular] + pmet_HMR_0275 [cytosol] -> (6Z,9Z)-octadecadienoyl-CoA [cytosol] + AMP [cytosol] + PPi [cytosol] | several | - | ACSBG1 | -
HMR_0275No3: (No3) | 0.00957854 prot_O95573 [extracellular] + pmet_HMR_0275 [cytosol] -> (6Z,9Z)-octadecadienoyl-CoA [cytosol] + AMP [cytosol] + PPi [cytosol] | several | - | ACSL3 | -
HMR_0275No4: (No4) | 0.00957854 prot_Q5FVE4 [extracellular] + pmet_HMR_0275 [cytosol] -> (6Z,9Z)-octadecadienoyl-CoA [cytosol] + AMP [cytosol] + PPi [cytosol] | several | - | ACSBG2 | -
HMR_0275No5: (No5) | 0.00957854 prot_O14975 [extracellular] + pmet_HMR_0275 [cytosol] -> (6Z,9Z)-octadecadienoyl-CoA [cytosol] + AMP [cytosol] + PPi [cytosol] | several | - | SLC27A2 | -
HMR_0275No6: (No6) | 0.00957854 prot_P33121 [extracellular] + pmet_HMR_0275 [cytosol] -> (6Z,9Z)-octadecadienoyl-CoA [cytosol] + AMP [cytosol] + PPi [cytosol] | several | - | ACSL1 | -
HMR_0275No7: (No7) | 0.00957854 prot_Q9UKU0 [extracellular] + pmet_HMR_0275 [cytosol] -> (6Z,9Z)-octadecadienoyl-CoA [cytosol] + AMP [cytosol] + PPi [cytosol] | several | - | ACSL6 | -
HMR_0275No8: (No8) | 0.00957854 prot_Q9ULC5 [extracellular] + pmet_HMR_0275 [cytosol] -> (6Z,9Z)-octadecadienoyl-CoA [cytosol] + AMP [cytosol] + PPi [cytosol] | several | - | ACSL5 | -